# Cardiolipin Biosynthesis CL(12:0/i-13:0/17:0/i-17:0) (PW269390)

Organism: Mus musculus
Category: Metabolic
Propagated by homology from PW194902

## Description
Cardiolipin (CL) is an important component of the inner mitochondrial membrane where it constitutes about 20% of the total lipid composition. It is essential for the optimal function of numerous enzymes that are involved in mitochondrial energy metabolism (Wikipedia). Cardiolipin biosynthesis occurs mainly in the mitochondria, but there also exists an alternative synthesis route for CDP-diacylglycerol that takes place in the endoplasmic reticulum. This second route may supplement this pathway. All membrane-localized enzymes are coloured dark green in the image. First, dihydroxyacetone phosphate (or glycerone phosphate) from glycolysis is used by the cytosolic enzyme glycerol-3-phosphate dehydrogenase [NAD(+)] to synthesize sn-glycerol 3-phosphate. Second, the mitochondrial outer membrane enzyme glycerol-3-phosphate acyltransferase esterifies an acyl-group to the sn-1 position of sn-glycerol 3-phosphate to form 1-acyl-sn-glycerol 3-phosphate (lysophosphatidic acid or LPA). Third, the enzyme 1-acyl-sn-glycerol-3-phosphate acyltransferase converts LPA into phosphatidic acid (PA or 1,2-diacyl-sn-glycerol 3-phosphate) by esterifying an acyl-group to the sn-2 position of the glycerol backbone. PA is then transferred to the inner mitochondrial membrane to continue cardiolipin synthesis. Fourth, magnesium-dependent phosphatidate cytidylyltransferase catalyzes the conversion of PA into CDP-diacylglycerol. Fifth, CDP-diacylglycerol--glycerol-3-phosphate 3-phosphatidyltransferase synthesizes phosphatidylglycerophosphate (PGP). Sixth, phosphatidylglycerophosphatase and protein-tyrosine phosphatase dephosphorylates PGP to form phosphatidylglycerol (PG). Last, cardiolipin synthase catalyzes the synthesis of cardiolipin by transferring a phosphatidyl group from a second CDP-diacylglycerol to PG. It requires a divalent metal cation cofactor.